ammonia assimilation cycle III in an organism or community that the file does not name
Subsystem of GCA_029023785.1 (dienerlab/2026_strain_course), a genome-scale metabolic model of an organism or community that the file does not name. It holds 8 reactions and 4 genes.

reaction | equation | compartment | EC | gene rule | PMID
rxn00342_c0: L-Asparagine amidohydrolase | H2O + L-Asparagine → NH3 + L-Aspartate | cytosol | 3.5.1.38, 3.5.1.2 | CP118955_1_1198 or CP118955_1_1990 | -
rxn00347_c0: L-Aspartate ammonia-lyase | L-Aspartate → NH3 + Fumarate | cytosol | 3.5.1.38, 3.5.1.2 | CP118955_1_1198 or CP118955_1_1990 | -
rxn01153_c0: D-Glutamine amidohydrolase | H2O + D-Glutamine → NH3 + D-Glutamate | cytosol | 3.5.1.38, 3.5.1.2 | CP118955_1_1198 or CP118955_1_1990 | -
rxn31278_c0: glutamine synthetase, putative | ATP + NH3 + Undecaprenyl-diphospho-N-acetylmuramoyl-(N-acetylglucosamine)-L-alanyl-D-glutamyl-L-lysyl-D-alanyl-D-alanine → Phosphate + H+ + ADP + Undecaprenyl-diphospho-N-acetylmuramoyl-(N-acetylglucosamine)-L-alanyl-D-glutaminyl-L-lysyl-D-alanyl-D-alanine | cytosol | 6.3.1.2 | CP118955_1_1846 | -
rxn31279_c0: glutamine synthetase, putative | ATP + NH3 + Undecaprenyl-diphospho-N-acetylmuramoyl--N-acetylglucosamine-L-ala-D-glu-meso-2-6-diaminopimeloyl-D-ala-D-ala → Phosphate + H+ + ADP + Undecaprenyl-diphospho-N-acetylmuramoyl-(N-acetylglucosamine)-L-alanyl-D-glutaminyl-meso-2,6-diaminopimeloyl-D-alanyl-D-alanine | cytosol | 6.3.1.2 | CP118955_1_1846 | -
rxn00184_c0: L-Glutamate:NADP+ oxidoreductase (deaminating) | H2O + NADP + L-Glutamate ⇌ H+ + NADPH + NH3 + 2-Oxoglutarate | cytosol | 1.4.1.4 | CP118955_1_890 | -
rxn00187_c0: L-Glutamate:ammonia ligase (ADP-forming) | ATP + NH3 + L-Glutamate → Phosphate + H+ + ADP + L-Glutamine | cytosol | 6.3.1.2 | CP118955_1_1846 | -
rxn00189_c0: L-Glutamine amidohydrolase | H2O + L-Glutamine → NH3 + L-Glutamate | cytosol | 3.5.1.38, 3.5.1.2 | CP118955_1_1198 or CP118955_1_1990 | -

Genes: CP118955_1_890, CP118955_1_1846, CP118955_1_1198, CP118955_1_1990